TYR-DEG-4HPAC in an organism or community that the file does not name
Subsystem of ER (cumbof/muODE), a genome-scale metabolic model of an organism or community that the file does not name. It holds 18 reactions and 1 gene.

1. Tryptamine:oxygen oxidoreductase(deaminating)(flavin-containing), EC 1.4.3.4
   H2O + O2 + Tryptamine => NH3 + H2O2 + Indoleacetaldehyde  (cytosol)
   Genes: CP001107_1_2442
   KEGG R02173; MetaNetX MNXR104952

2. Tyramine:oxygen oxidoreductase(deaminating)(flavin-containing), EC 1.4.3.4
   H2O + O2 + Tyramine => NH3 + H2O2 + 4-Hydroxyphenylacetaldehyde  (cytosol)
   Genes: CP001107_1_2442
   KEGG R02382; MetaNetX MNXR104996

3. Aminoacetone:oxygen oxidoreductase(deaminating)(flavin-containing), EC 1.4.3.4
   H2O + O2 + Aminoacetone => NH3 + H2O2 + 2-Oxopropanal  (cytosol)
   Genes: CP001107_1_2442
   KEGG R02529; MetaNetX MNXR95149

4. 4-[(1R)-2-Amino-1-hydroxyethyl]-1,2-benzenediol:oxygen oxidoreductase(deaminating)(flavin-containing), EC 1.4.3.4
   H2O + O2 + Arterenol => NH3 + H2O2 + 3,4-Dihydroxymandelaldehyde  (cytosol)
   Genes: CP001107_1_2442
   KEGG R02532; MetaNetX MNXR94988

5. Phenethylamine:oxygen oxidoreductase (deaminating), EC 1.4.3.4
   H2O + O2 + Phenethylamine => NH3 + H2O2 + alpha-Tolualdehyde  (cytosol)
   Genes: CP001107_1_2442
   KEGG R02613; MetaNetX MNXR102461

6. 5-Hydroxytryptamine:oxygen oxidoreductase(deaminating)(flavin-containing), EC 1.4.3.4
   H2O + O2 + Serotonin => NH3 + H2O2 + 5-Hydroxyindoleacetaldehyde  (cytosol)
   Genes: CP001107_1_2442
   KEGG R02908; MetaNetX MNXR95082

7. 4-[(1R)-1-Hydroxy-2-(methylamino)ethyl]-1,2-benzenediol:oxygen oxidoreductase(deaminating)(flavin-containing), EC 1.4.3.4
   H2O + O2 + L-Adrenaline => H2O2 + Methanamine + 3,4-Dihydroxymandelaldehyde  (cytosol)
   Genes: CP001107_1_2442
   KEGG R02919; MetaNetX MNXR107825

8. N-Acetylputrescine:oxygen oxidoreductase(deaminating)(flavin-containing), EC 1.4.3.4
   H2O + O2 + N-Acetylputrescine => NH3 + H2O2 + N4-Acetylaminobutanal  (cytosol)
   Genes: CP001107_1_2442
   KEGG R04025; MetaNetX MNXR95900

9. 4-(2-Aminoethyl)-1,2-benzenediol:oxygen oxidoreductase(deaminating)(flavin-containing), EC 1.4.3.4
   H2O + O2 + Dopamine => NH3 + H2O2 + Protocatechuatealdehyde  (cytosol)
   Genes: CP001107_1_2442
   KEGG R04300; MetaNetX MNXR94989

10. N-Methylhistamine:oxygen oxidoreductase (deaminating) (copper-containing), EC 1.4.3.4
   H2O + O2 + 3-Methylhistamine => NH3 + H2O2 + Methylimidazoleacetaldehyde  (cytosol)
   Genes: CP001107_1_2442
   KEGG R04674; MetaNetX MNXR109037

11. 3-Methoxytyramine:oxygen oxidoreductase (deaminating) (copper-containing), EC 1.4.3.4
   H2O + O2 + 3-Methoxytyramine => NH3 + H2O2 + 3-Methoxy-4-hydroxyphenylacetaldehyde  (cytosol)
   Genes: CP001107_1_2442
   KEGG R04890; MetaNetX MNXR94931

12. L-Normetanephrine:oxygen oxidoreductase (deaminating) (copper-containing), EC 1.4.3.4
   H2O + O2 + L-Normetanephrine => NH3 + H2O2 + 3-Methoxy-4-hydroxyphenylglycolaldehyde  (cytosol)
   Genes: CP001107_1_2442
   KEGG R04893; MetaNetX MNXR109198

13. L-Metanephrine:oxygen oxidoreductase (deaminating) (flavin-containing), EC 1.4.3.4
   H2O + O2 + L-Metanephrine => H2O2 + Methanamine + 3-Methoxy-4-hydroxyphenylglycolaldehyde  (cytosol)
   Genes: CP001107_1_2442
   KEGG R04894; MetaNetX MNXR109199

14. 3-Hydroxykynurenamine:oxygen oxidoreductase(deaminating)(flavin-containing), EC 1.4.3.4
   O2 + 3-Hydroxykynurenamine => NH3 + H2O2 + Quinoline-4,8-diol  (cytosol)
   Genes: CP001107_1_2442
   KEGG R04907; MetaNetX MNXR94907

15. 5-Hydroxykynurenamine:oxygen oxidoreductase(deaminating)(flavin-containing), EC 1.4.3.4
   O2 + 5-Hydroxykynurenamine => NH3 + H2O2 + Quinoline-4,6-diol  (cytosol)
   Genes: CP001107_1_2442

16. didemethylcitalopram:oxygen oxidoreductase(deaminating)(flavin-containing), EC 1.4.3.4
   H2O + O2 + Didemethylcitalopram => NH3 + H2O2 + Citalopram aldehyde  (cytosol)
   Genes: CP001107_1_2442
   KEGG R08348; MetaNetX MNXR97217

17. Citalopram:oxygen oxidoreductase(deaminating)(flavin-containing), EC 1.4.3.4
   H2O + O2 + Citalopram => H2O2 + Citalopram aldehyde + (CH3)2NH  (cytosol)
   Genes: CP001107_1_2442
   KEGG R08346; MetaNetX MNXR111897

18. Demethylcitalopram:oxygen oxidoreductase(deaminating)(flavin-containing), EC 1.4.3.4
   H2O + O2 + Demethylcitalopram => H2O2 + Methanamine + Citalopram aldehyde  (cytosol)
   Genes: CP001107_1_2442
   KEGG R08347; MetaNetX MNXR111898